Murein Recycling in an organism or community that the file does not name
Subsystem of iEco1712_pan (laurashub/BMI206IndividualProject), a genome-scale metabolic model of an organism or community that the file does not name. It holds 38 reactions and 30 genes.

1. D-alanine-D-alanine dipeptidase (r_ALAALAD), EC 3.4.17.14
   D-Alanyl-D-alanine + H2O -> 2 D-Alanine  (cytosol)
   Genes: ABE1360

2. murein D,D-endopeptidase (murein3px4p) (periplasm) (r_MDDEP2PP)
   H2O + two disacharide linked murein units, tripeptide crosslinked tetrapeptide (A2pm->D-ala) (middle of chain) -> two linked disacharide tetrapeptide and tripeptide murein units (uncrosslinked, middle of chain)  (periplasm)
   Genes: (ABE28da) or (ABE1e0b) or (ABE1b8a)

3. murein lytic transglycosylase (murein4p3p) (periplasm) (r_MLTGY2PP)
   two linked disacharide tetrapeptide and tripeptide murein units (uncrosslinked, middle of chain) -> N-Acetyl-D-glucosamine(anhydrous)N-Acetylmuramyl-tripeptide + N-Acetyl-D-glucosamine(anhydrous)N-Acetylmuramyl-tetrapeptide  (periplasm)
   Genes: (ABE3844) or (ABE240c) or (ABE22b5) or (ABEfa6) or (ABE25fd)

4. N-Acetyl-D-glucosamine(anhydrous)N-Acetylmuramyl-tripeptide amidase (periplasm) (r_AGM3PAPP)
   N-Acetyl-D-glucosamine(anhydrous)N-Acetylmuramyl-tripeptide + H2O -> N-Acetyl-D-glucosamine(anhydrous)N-Acetylmuramic acid + L-alanine-D-glutamate-meso-2,6-diaminoheptanedioate  (periplasm)
   Genes: (ABE3555) or (ABE1f60) or (ABE2416)

5. GlcNAc-anhMurNAc transport in via proton symport (periplasm) (r_AGMT2PP)
   N-Acetyl-D-glucosamine(anhydrous)N-Acetylmuramic acid [periplasm] + H+ [periplasm] -> N-Acetyl-D-glucosamine(anhydrous)N-Acetylmuramic acid [cytosol] + H+ [cytosol]
   Genes: ABE5dd

6. N-Acetyl-D-glucosamine(anhydrous)N-Acetylmuramyl beta -1,4-N-acetylglucosaminidase (r_AGMH)
   N-Acetyl-D-glucosamine(anhydrous)N-Acetylmuramic acid + H2O -> N-Acetyl-D-glucosamine + 1,6-anhydrous-N-Acetylmuramate  (cytosol)
   Genes: ABEe99

7. N-acetylglucosamine kinase (r_ACGAMK), EC 2.7.1.59
   N-Acetyl-D-glucosamine + ATP -> N-Acetyl-D-glucosamine 6-phosphate + ADP + H+  (cytosol)
   Genes: ABEec2

8. 1,6-anhydrous-N-Acetylmuramate kinase (r_ANHMK)
   1,6-anhydrous-N-Acetylmuramate + ATP + H2O -> N-acetylmuramate 6-phosphate + ADP + H+  (cytosol)
   Genes: ABE1570

9. tripeptide (LalaDgluMdap) transport via ABC system (periplasm) (r_3PEPTABCPP)
   ATP [cytosol] + H2O [cytosol] + L-alanine-D-glutamate-meso-2,6-diaminoheptanedioate [periplasm] -> ADP [cytosol] + H+ [cytosol] + L-alanine-D-glutamate-meso-2,6-diaminoheptanedioate [cytosol] + Phosphate [cytosol]
   Genes: ABE104e and ABE1050 and ABE1052 and ABE1056 and ABE116c

10. L-alanyl-gamma-D-glutamyl-meso-diaminopimelate hydrolase (r_LADGMDH)
   H2O + L-alanine-D-glutamate-meso-2,6-diaminoheptanedioate -> meso-2,6-Diaminoheptanedioate + L-alanine-D-glutamate  (cytosol)
   Genes: ABE1162

11. L-alanyl-gamma-glutamate epimerase (r_ALAGLUE)
   L-alanine-D-glutamate <-> L-alanine-L-glutamate  (cytosol)
   Genes: ABE1160

12. L-alanyl-gamma-L-glutamate peptidase (r_LALGP)
   H2O + L-alanine-L-glutamate -> L-Alanine + L-Glutamate  (cytosol)
   Genes: ABE329

13. UDP-N-acetylmuramate:L-alanyl-gamma-D-glutamyl-meso-diaminopimelate ligase (r_UM3PL)
   ATP + L-alanine-D-glutamate-meso-2,6-diaminoheptanedioate + UDP-N-acetylmuramate -> ADP + H+ + Phosphate + UDP-N-acetylmuramoyl-L-alanyl-D-gamma-glutamyl-meso-2,6-diaminopimelate  (cytosol)
   Genes: ABE3617

14. GlcNAc-anhMurNAc tripeptide transport in via proton symport (periplasm) (r_AGM3PT2PP)
   N-Acetyl-D-glucosamine(anhydrous)N-Acetylmuramyl-tripeptide [periplasm] + H+ [periplasm] -> N-Acetyl-D-glucosamine(anhydrous)N-Acetylmuramyl-tripeptide [cytosol] + H+ [cytosol]
   Genes: ABE5dd

15. N-Acetyl-D-glucosamine(anhydrous)N-Acetylmuramyl-tripeptide amidase (r_AGM3PA)
   N-Acetyl-D-glucosamine(anhydrous)N-Acetylmuramyl-tripeptide + H2O -> N-Acetyl-D-glucosamine(anhydrous)N-Acetylmuramic acid + L-alanine-D-glutamate-meso-2,6-diaminoheptanedioate  (cytosol)
   Genes: (ABE17c) or (ABEb83)

16. N-Acetyl-D-glucosamine(anhydrous)N-Acetylmuramyl-tripeptide beta -1,4-N-acetylglucosaminidase (r_AGM3PH)
   N-Acetyl-D-glucosamine(anhydrous)N-Acetylmuramyl-tripeptide + H2O -> N-Acetyl-D-glucosamine + 1,6-anhydrous-N-Acetylmuramyl-tripeptide  (cytosol)
   Genes: ABEe99

17. anhydrous-N-Acetylmuramyl-tripeptide amidase (r_AM3PA)
   1,6-anhydrous-N-Acetylmuramyl-tripeptide + H2O -> 1,6-anhydrous-N-Acetylmuramate + L-alanine-D-glutamate-meso-2,6-diaminoheptanedioate  (cytosol)
   Genes: (ABE17c) or (ABEb83)

18. N-Acetyl-D-glucosamine(anhydrous)N-Acetylmuramyl-tetrapeptide amidase (periplasm) (r_AGM4PAPP)
   N-Acetyl-D-glucosamine(anhydrous)N-Acetylmuramyl-tetrapeptide + H2O -> N-Acetyl-D-glucosamine(anhydrous)N-Acetylmuramic acid + L-alanine-D-glutamate-meso-2,6-diaminoheptanedioate-D-alanine  (periplasm)
   Genes: (ABE2416) or (ABE3555) or (ABE1f60)

19. tetrapeptide L,D-carboxypeptidase (periplasm) (r_4PCPPP)
   H2O + L-alanine-D-glutamate-meso-2,6-diaminoheptanedioate-D-alanine -> D-Alanine + L-alanine-D-glutamate-meso-2,6-diaminoheptanedioate  (periplasm)
   Genes: NONE

20. tetrapeptide (LalaDgluMdapDala) transport via ABC system (periplasm) (r_4PEPTABCPP)
   ATP [cytosol] + H2O [cytosol] + L-alanine-D-glutamate-meso-2,6-diaminoheptanedioate-D-alanine [periplasm] -> ADP [cytosol] + H+ [cytosol] + L-alanine-D-glutamate-meso-2,6-diaminoheptanedioate-D-alanine [cytosol] + Phosphate [cytosol]
   Genes: ABE104c and ABE104e and ABE1050 and ABE1052 and ABE1056

21. tetrapeptide L,D-carboxypeptidase (r_4PCP)
   H2O + L-alanine-D-glutamate-meso-2,6-diaminoheptanedioate-D-alanine -> D-Alanine + L-alanine-D-glutamate-meso-2,6-diaminoheptanedioate  (cytosol)
   Genes: ABEfa2

22. UDP-N-acetylmuramate:L-alanyl-gamma-D-glutamyl-meso-diaminopimelate-D-alanine ligase (r_UM4PL)
   ATP + L-alanine-D-glutamate-meso-2,6-diaminoheptanedioate-D-alanine + UDP-N-acetylmuramate -> ADP + H+ + Phosphate + UDP-N-acetylmuramoyl-L-alanyl-D-gamma-glutamyl-meso-2,6-diaminopimelate-D-alanine  (cytosol)
   Genes: ABE3617

23. UDP-N-acetylmuramoyl-L-alanyl-D-gamma-glutamyl-meso-2,6-diaminopimelate-D-alanine L,D-carboxypeptidase (r_UM4PCP)
   H2O + UDP-N-acetylmuramoyl-L-alanyl-D-gamma-glutamyl-meso-2,6-diaminopimelate-D-alanine -> D-Alanine + UDP-N-acetylmuramoyl-L-alanyl-D-gamma-glutamyl-meso-2,6-diaminopimelate  (cytosol)
   Genes: ABEfa2

24. N-Acetyl-D-glucosamine(anhydrous)N-Acetylmuramyl-tetrapeptide L,D-carboxypeptidase (periplasmic) (r_AGM4PCPPP)
   N-Acetyl-D-glucosamine(anhydrous)N-Acetylmuramyl-tetrapeptide + H2O -> D-Alanine + N-Acetyl-D-glucosamine(anhydrous)N-Acetylmuramyl-tripeptide  (periplasm)
   Genes: NONE

25. GlcNAc-anhMurNAc tetrapeptide transport in via proton symport (periplasm) (r_AGM4PT2PP)
   N-Acetyl-D-glucosamine(anhydrous)N-Acetylmuramyl-tetrapeptide [periplasm] + H+ [periplasm] -> N-Acetyl-D-glucosamine(anhydrous)N-Acetylmuramyl-tetrapeptide [cytosol] + H+ [cytosol]
   Genes: ABE5dd

26. N-Acetyl-D-glucosamine(anhydrous)N-Acetylmuramyl-tetrapeptide amidase (r_AGM4PA)
   N-Acetyl-D-glucosamine(anhydrous)N-Acetylmuramyl-tetrapeptide + H2O -> N-Acetyl-D-glucosamine(anhydrous)N-Acetylmuramic acid + L-alanine-D-glutamate-meso-2,6-diaminoheptanedioate-D-alanine  (cytosol)
   Genes: (ABE17c) or (ABEb83)

27. N-Acetyl-D-glucosamine(anhydrous)N-Acetylmuramyl-tetrapeptide L,D-carboxypeptidase (r_AGM4PCP)
   N-Acetyl-D-glucosamine(anhydrous)N-Acetylmuramyl-tetrapeptide + H2O -> D-Alanine + N-Acetyl-D-glucosamine(anhydrous)N-Acetylmuramyl-tripeptide  (cytosol)
   Genes: ABEfa2

28. N-Acetyl-D-glucosamine(anhydrous)N-Acetylmuramyl-tetrapeptide beta -1,4-N-acetylglucosaminidase (r_AGM4PH)
   N-Acetyl-D-glucosamine(anhydrous)N-Acetylmuramyl-tetrapeptide + H2O -> N-Acetyl-D-glucosamine + 1,6-anhydrous-N-Acetylmuramyl-tetrapeptide  (cytosol)
   Genes: ABEe99

29. anhydrous-N-Acetylmuramyl-tetrapeptide amidase (r_AM4PA)
   1,6-anhydrous-N-Acetylmuramyl-tetrapeptide + H2O -> 1,6-anhydrous-N-Acetylmuramate + L-alanine-D-glutamate-meso-2,6-diaminoheptanedioate-D-alanine  (cytosol)
   Genes: (ABE17c) or (ABEb83)

30. anhydrous-N-Acetylmuramyl-tetrapeptide L,D-carboxypeptidase (r_AM4PCP)
   1,6-anhydrous-N-Acetylmuramyl-tetrapeptide + H2O -> D-Alanine + 1,6-anhydrous-N-Acetylmuramyl-tripeptide  (cytosol)
   Genes: ABEfa2

31. murein D,D-endopeptidase (murein5px4p) (periplasm) (r_MDDEP3PP)
   H2O + two disacharide linked murein units, pentapeptide crosslinked tetrapeptide (A2pm->D-ala) (middle of chain) -> two linked disacharide pentapeptide and tetrapeptide murein units (uncrosslinked, middle of chain)  (periplasm)
   Genes: (ABE28da) or (ABE1e0b) or (ABE1b8a)

32. murein D,D-endopeptidase (murein4px4px4p) (periplasm) (r_MDDEP4PP)
   H2O + three disacharide linked murein units (tetrapeptide crosslinked tetrapeptide (A2pm->D-ala) and tetrapeptide corsslinked tetrapeptide (A2pm->D-ala)) (middle of chain) -> three disacharide linked murein units (tetrapeptide crosslinked tetrapeptide (A2pm->D-ala), one uncrosslinked tetrapaptide) (middle of chain)  (periplasm)
   Genes: (ABE28da) or (ABE1e0b) or (ABE1b8a)

33. murein lytic transglycosylase (murein4px4p4p) (periplasm) (r_MLTGY4PP)
   three disacharide linked murein units (tetrapeptide crosslinked tetrapeptide (A2pm->D-ala), one uncrosslinked tetrapaptide) (middle of chain) -> N-Acetyl-D-glucosamine(anhydrous)N-Acetylmuramyl-tetrapeptide + two disacharide linked murein units, tetrapeptide corsslinked tetrapeptide (A2pm->D-ala) (middle of chain)  (periplasm)
   Genes: (ABE3844) or (ABE240c) or (ABE22b5) or (ABEfa6) or (ABE25fd)

34. murein D,D-endopeptidase (murein4px4p) (periplasm) (r_MDDEP1PP)
   H2O + two disacharide linked murein units, tetrapeptide corsslinked tetrapeptide (A2pm->D-ala) (middle of chain) -> two linked disacharide tetrapeptide murein units (uncrosslinked, middle of chain)  (periplasm)
   Genes: (ABE28da) or (ABE1e0b) or (ABE1b8a)

35. murein lytic transglycosylase (murein4p4p) (periplasm) (r_MLTGY1PP)
   two linked disacharide tetrapeptide murein units (uncrosslinked, middle of chain) -> 2 N-Acetyl-D-glucosamine(anhydrous)N-Acetylmuramyl-tetrapeptide  (periplasm)
   Genes: (ABE3844) or (ABE240c) or (ABE22b5) or (ABEfa6) or (ABE25fd)

36. murein L,D-endopeptidase (murein3px3p) (periplasm) (r_MLDEP1PP)
   H2O + two disacharide linked murein units, tripeptide crosslinked tripeptide (A2pm->A2pm) (middle of chain) -> two linked disacharide tripeptide murein units (uncrosslinked, middle of chain)  (periplasm)
   Genes: NONE

37. murein lytic transglycosylase (murein3p3p) (periplasm) (r_MLTGY3PP)
   two linked disacharide tripeptide murein units (uncrosslinked, middle of chain) -> 2 N-Acetyl-D-glucosamine(anhydrous)N-Acetylmuramyl-tripeptide  (periplasm)
   Genes: (ABE3844) or (ABE240c) or (ABE22b5) or (ABEfa6) or (ABE25fd)

38. murein L,D-endopeptidase (murein5px3p) (periplasm) (r_MLDEP2PP)
   H2O + two disacharide linked murein units, pentapeptide corsslinked tripeptide (A2pm->A2pm) (middle of chain) -> two linked disacharide pentapeptide and tripeptide murein units (uncrosslinked, middle of chain)  (periplasm)
   Genes: NONE

Genes: ABE104e, ABE1050, ABE1052, ABE1056, ABE116c, ABEfa2, NONE, ABE104c, ABEec2, ABE17c, ABEb83, ABE3555, ABE1f60, ABE2416, ABEe99, ABE5dd, ABE1360, ABE1160, ABE1570, ABE1162, ABE329, ABE28da, ABE1e0b, ABE1b8a, ABE3844, ABE240c, ABE22b5, ABEfa6, ABE25fd, ABE3617